One subsystem of AGORA2 Staphylococcus aureus M1463, a genome-scale metabolic model of Staphylococcus aureus M1463, version 2.01: 3 reactions and 3 genes.

reaction | equation | compartment | EC | gene rule | PMID
L-arabinitol:NADP oxidoreductase | L-arabinitol + NADP+ <-> L-arabinose + H+ + NADPH | cytosol | 1.1.1.21 | U9A_RS06515 or U9A_RS11590 | -
L-ribulose-5-phosphate 3-epimerase | L-Ribulose 5-phosphate <-> L-Xylulose 5-phosphate | cytosol | 5.1.3.22, 5.-.-.- | 1158496.3.915_38.peg | -
UDPglucoseNAD+ oxidoreductase | H2O + 2 NAD+ + UDPglucose <-> 3 H+ + 2 NADH + UDP-D-glucuronate | cytosol | 1.1.1.22 | - | -

Genes: U9A_RS06515, U9A_RS11590, 1158496.3.915_38.peg

Subsystem: Pentose and glucuronate interconversions